AGORA2 Staphylococcus aureus subsp aureus 21193, a genome-scale metabolic model of Staphylococcus aureus subsp aureus 21193: subsystems with one or two reactions

Polycyclic aromatic hydrocarbon degradation
1. Salicylate hydroxylase (EC 1.14.13.1)
   1-Hydroxy-2-naphthoate + 2 H+ + NADH + O2 => 1,2-Naphthalenediol + CO2 + H2O + NAD+  (cytosol)
   Genes: SA21193_RS12260
2. salicylate,NADH:oxygen oxidoreductase (1-hydroxylating, decarboxylating), EC 1.14.13.1
   H+ + NADH + O2 + Salicylic acid, o-Hydroxybenzoic acid => Catechol + CO2 + H2O + NAD+  (cytosol)
   Genes: SA21193_RS12260

Benzoate degradation
1. 4-oxalocrotonate tautomerase, EC 5.3.2.6
   2-Hydroxymuconate <=> 4-Oxalocrotonate  (cytosol)
   Genes: SA21193_RS04145

Vitamin B6 metabolism
1. 4-Hydroxy-L-threonine synthase, EC 4.2.3.1
   H2O + O-Phospho-4-hydroxy-L-threonine => 4-Hydroxy-L-threonine + phosphate  (cytosol)
   Genes: SA21193_RS04335
2. Pyridoxine biosynthesis glutamine amidotransferase, EC 2.4.2.-
   Glyceraldehyde 3-phosphate + L-glutamine + D-ribulose 5-phosphate(2-) => L-glutamate + 3 H2O + H+ + phosphate + Pyridoxal 5-phosphate  (cytosol)
   Genes: SA21193_RS09325 or SA21193_RS09330

Aminobenzoate degradation
1. 4-Nitrophenyl phosphate phosphohydrolase, EC 3.1.3.1, 3.1.3.2, 3.1.3.41
   4-nitrophenyl phosphate(2-) + H2O => H+ + phosphate + 4-Hydroxynitrobenzene, p-Nitrophenol  (cytosol)
   Genes: SA21193_RS13980
2. Acylamide aminohydrolase, EC 3.5.1.4
   Benzamide + H2O => benzoate + Ammonium  (cytosol)
   Genes: SA21193_RS09585

Methane metabolism
1. D-arabino-3-Hexulose 6-phosphate formaldehyde-lyase, EC 4.1.2.43
   formaldehyde + D-ribulose 5-phosphate(2-) <=> D-arabino-6-Phospho-hex-3-ulose  (cytosol)
   Genes: SA21193_RS15230
2. 6-phospho-3-hexuloisomerase, EC 5.3.1.27
   D-arabino-6-Phospho-hex-3-ulose <=> D-Fructose 6-phosphate  (cytosol)
   Genes: SA21193_RS15225

Oxidative phosphorylation
1. Cytochrome Cbb3 oxidase (Ubiquinol), EC 1.10.3.10
   4 H+ [cytosol] + 0.5 O2 [cytosol] + Ubiquinol-8 [cytosol] => H2O [cytosol] + 4 H+ [extracellular space] + Ubiquinone-8 [cytosol]
   Genes: 904726.3.2339_12.peg or 904726.3.2340_11.peg or 904726.3.2341_9.peg or 904726.3.2342_10.peg
2. Inorganic Diphosphatase, EC 3.6.1.1
   H2O + Diphosphate => H+ + 2 phosphate  (cytosol)
   Genes: SA21193_RS09750

tRNA Charging
1. glutamyl-tRNA reductase, EC 1.2.1.70
   L-Glutamyl-tRNA(Glu) + H+ + NADPH => L-Glutamate 1-semialdehyde + NADP+ + tRNA (Glu)  (cytosol)
   Genes: SA21193_RS05630
2. Glutamyl-tRNA synthetase, EC 6.1.1.17
   ATP + L-glutamate + tRNA (Glu) => AMP + L-Glutamyl-tRNA(Glu) + Diphosphate  (cytosol)
   Genes: SA21193_RS09280

Miscellaneous
1. Carboxylic Acid Dissociation, EC 4.2.1.1
   CO2 + H2O <=> H+ + Bicarbonate  (cytosol)

Selenoamino acid metabolism
1. Cystathionine Gamma-Lyase, EC 4.4.1.1
   H2O + selenomethionine <=> 2-Oxobutanoate + Methaneselenol + Ammonium  (cytosol)
   Genes: 904726.3.1433.peg

Biosynthesis of siderophore group nonribosomal peptides
1. isochorismatase, EC 3.3.2.1
   H2O + Isochorismate => 2,3-Dihydro-2,3-dihydroxybenzoate + Pyruvate  (cytosol)
   Genes: SA21193_RS09015

Nitrogen metabolism
1. nitric oxide dioxygenase, EC 1.14.12.17
   NADH + 2 Nitric oxide + 2 O2 => H+ + NAD+ + 2 Nitrate  (cytosol)
   Genes: 904726.3.792_87.peg
2. nitric oxide dioxygenase, EC 1.14.12.17
   NADPH + 2 Nitric oxide + 2 O2 => H+ + NADP+ + 2 Nitrate  (cytosol)
   Genes: 904726.3.792_87.peg

Tyrosine metabolism
1. prephenate dehydrogenase, EC 1.3.1.12
   NAD+ + Prephenate => 3-(4-hydroxyphenyl)pyruvate + CO2 + NADH  (cytosol)
   Genes: 904726.3.111_15.peg
2. Tyrosine Transaminase, EC 2.6.1.1, 2.6.1.5, 2.6.1.57, 2.6.1.9
   2-Oxoglutarate + L-tyrosine <=> 3-(4-hydroxyphenyl)pyruvate + L-glutamate  (cytosol)
   Genes: 904726.3.1009_20.peg or 904726.3.1171_21.peg or 904726.3.2041_17.peg or 904726.3.925_21.peg

Lipoate metabolism
1. RE1944, EC 2.3.1.65
   ATP + Lipoate <=> lipoyl-AMP(1-) + Diphosphate  (cytosol)
   Genes: SA21193_RS16070 or SA21193_RS07305

Sulfur metabolism
1. sulfite reductase (NADPH2), EC 1.8.1.2
   5 H+ + 3 NADPH + Sulfite => 3 H2O + Hydrogen sulfide + 3 NADP+  (cytosol)
   Genes: 904726.3.1972_15.peg
2. Thioredoxin reductase (EC 1.8.1.9)
   H+ + NADPH + Oxidized thioredoxin <=> NADP+ + Reduced thioredoxin  (cytosol)
   Genes: SA21193_RS12600 or SA21193_RS10315 or SA21193_RS14155

Others
1. Peptide-methionine thioredoxin-disulfide S-oxidoreductase
   H2O + Peptide-L-methionine + Oxidized thioredoxin <=> Peptide-L-methionine (R)-S-oxide + Reduced thioredoxin  (cytosol)
   Genes: SA21193_RS05020